tetrahydrofolate biosynthesis in an organism or community that the file does not name
Subsystem of L_lactis_310 (DriesClose/Validation-PaRMMoSaHN), a genome-scale metabolic model of an organism or community that the file does not name. It holds 10 reactions and 2 genes.

1. 10-Formyltetrahydrofolate:L-glutamate ligase (ADP-forming), EC 6.3.2.12
   ATP + L-Glutamate + 10-Formyltetrahydrofolate -> Phosphate + H+ + ADP + 10-Formyl-THF-L-glutamate  (cytosol)
   Genes: MAHDIM_06590

2. 2-amino-4-hydroxy-6-hydroxymethyl-7,8-dihydropteridine:4-aminobenzoate 2-amino-4-hydroxydihydropteridine-6-methenyltransferase, EC 2.5.1.15
   ABEE + 6-hydroxymethyl dihydropterin -> H2O + Dihydropteroate  (cytosol)

3. 7,8-dihydropteroate:L-glutamate ligase (ADP-forming), EC 6.3.2.12
   ATP + L-Glutamate + Dihydropteroate -> Phosphate + H+ + ADP + Dihydrofolate  (cytosol)
   Genes: MAHDIM_06590

4. 5,6,7,8-Tetrahydrofolate:NAD+ oxidoreductase, EC 1.5.1.3, 1.5.1.4
   NAD + Tetrahydrofolate <-> H+ + NADH + Dihydrofolate  (cytosol)
   Genes: MAHDIM_06550

5. 5,6,7,8-Tetrahydrofolate:NADP+ oxidoreductase, EC 1.5.1.3, 1.5.1.4
   NADP + Tetrahydrofolate <-> H+ + NADPH + Dihydrofolate  (cytosol)
   Genes: MAHDIM_06550

6. Dihydrofolate:NAD+ oxidoreductase, EC 1.5.1.3, 1.5.1.4
   NAD + Dihydrofolate <-> H+ + NADH + Folate  (cytosol)
   Genes: MAHDIM_06550

7. Dihydrofolate:NADP+ oxidoreductase, EC 1.5.1.3, 1.5.1.4
   H+ + NADPH + Folate -> NADP + Dihydrofolate  (cytosol)
   Genes: MAHDIM_06550

8. 5,6,7,8-tetrahydrofolate:NADP+ oxidoreductase, EC 1.5.1.3, 1.5.1.4
   2 H+ + 2 NADPH + Folate -> 2 NADP + Tetrahydrofolate  (cytosol)
   Genes: MAHDIM_06550

9. 5,6,7,8-Tetrahydrofolate:NAD+ oxidoreductase, EC 1.5.1.3, 1.5.1.4
   2 H+ + 2 NADH + Folate -> 2 NAD + Tetrahydrofolate  (cytosol)
   Genes: MAHDIM_06550

10. 2-amino-4-hydroxy-6-hydroxymethyl-7,8-dihydropteridine-diphosphate:4-aminobenzoate 2-amino-4-hydroxydihydropteridine-6-methenyltransferase, EC 2.5.1.15
   ABEE + 2-Amino-4-hydroxy-6-hydroxymethyl-7-8-dihydropteridinediphosphate -> PPi + H+ + Dihydropteroate  (cytosol)